# Protein processing in endoplasmic reticulum - Synechococcus sp. WH 7803
KEGG pathway syx04141
Organism: Synechococcus sp. WH 7803 (Prokaryotes > Bacteria > Cyanobacteriota > Synechococcus)
The steps and any description are KEGG's general ones. This genome's genes are matched to them by orthology.
Class: Genetic Information Processing > Folding, sorting and degradation

## Genes
htpG (SynWH7803_1238): Chaperone protein HtpG [K04079]
SynWH7803_2403: Molecular chaperone (small heat shock protein) [K13993]
